Lactobacillus reuteri strain 107k (Tjmoutinho/Lactobacillus): Lysine biosynthesis
Organism: Limosilactobacillus reuteri
7 reactions and 4 genes.
The model file names no subsystems; reactions are grouped by the subsystem or pathway that their identifiers have in BiGG, VMH, KEGG or MetaCyc, so a group may be only a fragment of its pathway.

- H2O + N-acetyl-LL-2,6-diaminopimelate <=> Acetate + LL-2,6-Diaminopimelate in the cytosol. N6-Acetyl-LL-2,6-diaminoheptanedioate amidohydrolase (EC 3.5.1.47), encoded by 1598_._330_._peg_._1527.
- LL-2,6-Diaminopimelate <=> meso-2,6-Diaminopimelate in the cytosol. LL-2,6-Diaminoheptanedioate 2-epimerase (EC 5.1.1.7), encoded by 1598_._330_._peg_._1531.
- H+ + meso-2,6-Diaminopimelate <=> CO2 + L-Lysine in the cytosol. meso-2,6-diaminoheptanedioate carboxy-lyase (L-lysine-forming) (EC 4.1.1.20), encoded by 1598_._330_._peg_._1529.
- ATP + meso-2,6-Diaminopimelate + UDP-N-acetylmuramoyl-L-alanyl-D-glutamate => ADP + Phosphate + H+ + UDP-N-acetylmuramoyl-L-alanyl-D-gamma-glutamyl-meso-2-6-diaminopimelate in the cytosol. UDP-N-acetylmuramoyl-L-alanyl-D-glutamate:(L)-meso-2,6-diaminoheptanedioate gamma-ligase (ADP-forming) (EC 6.3.2.13), no gene assigned.
- ATP + Ala-Ala + UDP-N-acetylmuramoyl-L-alanyl-D-gamma-glutamyl-meso-2-6-diaminopimelate => ADP + Phosphate + H+ + UDP-N-acetylmuramoyl-L-alanyl-D-glutamyl-6-carboxy-L-lysyl-D-alanyl- D-alanine in the cytosol. UDP-N-acetylmuramoyl-L-alanyl-D-glutamyl-meso-2,6-diaminoheptanedioate:D-alanyl-D-alanine ligase(ADP-forming) (EC 6.3.2.10, 6.3.2.15), no gene assigned.
- L-2-Amino-6-oxopimelate => H2O + H+ + tetrahydrodipicolinate in the cytosol. rxn03012 (EC 3.5.99.-), no gene assigned.
- H2O + Acetyl-CoA + tetrahydrodipicolinate <=> CoA + L-2-Acetamido-6-oxopimelate in the cytosol. Acetyl-CoA:L-2,3,4,5-tetrahydrodipicolinate N2-acetyltransferase (EC 2.3.1.89), encoded by 1598_._330_._peg_._1528.

Genes: 1598_._330_._peg_._1528, 1598_._330_._peg_._1531, 1598_._330_._peg_._1527, 1598_._330_._peg_._1529